# Glycine, serine and threonine metabolism - Rhizobium leguminosarum bv. trifolii WSM1325
KEGG pathway rlg00260
Organism: Rhizobium leguminosarum bv. trifolii WSM1325 (Prokaryotes > Bacteria > Alphaproteobacteria > Rhizobium)
Projected from a reference pathway through KEGG orthologs, so not all of it need apply to this organism.
Class: Metabolism > Amino acid metabolism

## Threonine biosynthesis, aspartate => homoserine => threonine (module M00018, complete in this genome)
1. L-Aspartate => 4-Phospho-L-aspartate. ATP + L-Aspartate <=> ADP + 4-Phospho-L-aspartate (R00480, EC 2.7.2.4). Catalysed by aspartate kinase: Rleg_3818.
2. 4-Phospho-L-aspartate => L-Aspartate 4-semialdehyde. L-Aspartate 4-semialdehyde + Orthophosphate + NADP+ <=> 4-Phospho-L-aspartate + NADPH + H+ (R02291, EC 1.2.1.11). Catalysed by aspartate-semialdehyde dehydrogenase: Rleg_4232.
3. L-Aspartate 4-semialdehyde <=> L-Homoserine. L-Homoserine + NAD+ <=> L-Aspartate 4-semialdehyde + NADH + H+ (R01773, EC 1.1.1.3). Catalysed by homoserine dehydrogenase: Rleg_1739. Alternatively: L-Homoserine + NADP+ <=> L-Aspartate 4-semialdehyde + NADPH + H+ (R01775, EC 1.1.1.3). Catalysed by homoserine dehydrogenase: Rleg_1739.
4. L-Homoserine => O-Phospho-L-homoserine. ATP + L-Homoserine <=> ADP + O-Phospho-L-homoserine (R01771, EC 2.7.1.39). Catalysed by homoserine kinase type II: Rleg_0652.
5. O-Phospho-L-homoserine => L-Threonine. O-Phospho-L-homoserine + H2O <=> L-Threonine + Orthophosphate (R01466, EC 4.2.3.1). Catalysed by threonine synthase: Rleg_0692.

## Ectoine degradation, ectoine => aspartate (module M00919, complete in this genome)
1. Ectoine => N(alpha)-Acetyl-L-2,4-diaminobutyrate. Ectoine + H2O <=> N(alpha)-Acetyl-L-2,4-diaminobutyrate (R09800, EC 3.5.4.44). Catalysed by ectoine hydrolase: Rleg_5242.
2. N(alpha)-Acetyl-L-2,4-diaminobutyrate => L-2,4-Diaminobutanoate. N(alpha)-Acetyl-L-2,4-diaminobutyrate + H2O <=> L-2,4-Diaminobutanoate + Acetate (R09801, EC 3.5.1.125). Catalysed by N2-acetyl-L-2,4-diaminobutanoate deacetylase: Rleg_5243.
3. L-2,4-Diaminobutanoate => L-Aspartate 4-semialdehyde. L-Glutamate + L-Aspartate 4-semialdehyde <=> 2-Oxoglutarate + L-2,4-Diaminobutanoate (R06977, EC 2.6.1.76). Catalysed by L-2,4-diaminobutyrate transaminase: Rleg_5231.
4. L-Aspartate 4-semialdehyde => L-Aspartate. L-Aspartate 4-semialdehyde + NAD+ + H2O <=> L-Aspartate + NADH + H+ (R09805, EC 1.2.1.-). Catalysed by aspartate-semialdehyde dehydrogenase: Rleg_5232.

## Serine biosynthesis, glycerate-3P => serine (module M00020, complete in this genome)
1. 3-Phospho-D-glycerate <=> 3-Phosphonooxypyruvate. 3-Phospho-D-glycerate + NAD+ <=> 3-Phosphonooxypyruvate + NADH + H+ (R01513, EC 1.1.1.95). Catalysed by D-3-phosphoglycerate dehydrogenase / 2-oxoglutarate reductase: Rleg_3486, Rleg_4983.
2. 3-Phosphonooxypyruvate <=> O-Phospho-L-serine. O-Phospho-L-serine + 2-Oxoglutarate <=> 3-Phosphonooxypyruvate + L-Glutamate (R04173, EC 2.6.1.52). Catalysed by phosphoserine aminotransferase: Rleg_3487.
3. O-Phospho-L-serine => L-Serine. O-Phospho-L-serine + H2O <=> L-Serine + Orthophosphate (R00582, EC 3.1.3.3). Catalysed by phosphoserine phosphatase: Rleg_2797.

## Betaine biosynthesis, choline => betaine (module M00555, complete in this genome)
1. Choline => Betaine aldehyde. Choline + Acceptor <=> Betaine aldehyde + Reduced acceptor (R01025, EC 1.1.99.1). Catalysed by choline dehydrogenase: Rleg_0889.
2. Betaine aldehyde => Betaine. Betaine aldehyde + NAD+ + H2O <=> Betaine + NADH + 2 H+ (R02565, EC 1.2.1.8). Catalysed by betaine-aldehyde dehydrogenase: Rleg_0890. Alternatively: Betaine aldehyde + NADP+ + H2O <=> Betaine + NADPH + 2 H+ (R02566, EC 1.2.1.8). Catalysed by betaine-aldehyde dehydrogenase: Rleg_0890.

## Glycine cleavage system (module M00621, complete in this genome)
1. Glycine + Lipoylprotein <=> [Protein]-S8-aminomethyldihydrolipoyllysine + CO2 (R03425, EC 1.4.4.2). Catalysed by glycine cleavage system P protein (glycine dehydrogenase): Rleg_2093.
2. [Protein]-S8-aminomethyldihydrolipoyllysine + Tetrahydrofolate <=> Dihydrolipoylprotein + 5,10-Methylenetetrahydrofolate + Ammonia (R04125, EC 2.1.2.10). Catalysed by glycine cleavage system T protein (aminomethyltransferase): Rleg_2091, Rleg_6580, Rleg_6592.
3. Dihydrolipoylprotein => Lipoylprotein. Dihydrolipoylprotein + NAD+ <=> Lipoylprotein + NADH + H+ (R03815, EC 1.8.1.4). Catalysed by dihydrolipoyl dehydrogenase: Rleg_1801, Rleg_3964, Rleg_6500.
4. From the substrate of step 2: Glycine + Tetrahydrofolate => Ammonia + 5,10-Methylenetetrahydrofolate. Glycine + Tetrahydrofolate + NAD+ <=> 5,10-Methylenetetrahydrofolate + Ammonia + CO2 + NADH + H+ (R01221, EC 1.4.1.27). Catalysed by glycine cleavage system P protein (glycine dehydrogenase): Rleg_2093; dihydrolipoyl dehydrogenase: Rleg_1801, Rleg_3964, Rleg_6500; glycine cleavage system T protein (aminomethyltransferase): Rleg_2091, Rleg_6580, Rleg_6592; glycine cleavage system H protein: Rleg_2092.

## Betaine degradation, bacteria, betaine => pyruvate (module M00975, partly present)
1. Betaine => N,N-Dimethylglycine. Betaine + NADH + H+ + Oxygen <=> N,N-Dimethylglycine + NAD+ + Formaldehyde + H2O (R13016, EC 1.14.13.251). Catalysed by glycine betaine monooxygenase A: Rleg_0597, Rleg_4845; glycine betaine monooxygenase B: Rleg_4844.
2. N,N-Dimethylglycine => Sarcosine. Reaction R01564 or R01565 or R13028. No gene is listed for this step.
3. Sarcosine => Glycine. Sarcosine + H2O + Oxygen <=> Glycine + Formaldehyde + Hydrogen peroxide (R00610, EC 1.5.3.1). Catalysed by sarcosine oxidase, subunit alpha: Rleg_3658; sarcosine oxidase, subunit beta: Rleg_3661; sarcosine oxidase, subunit delta: Rleg_3659; sarcosine oxidase, subunit gamma: Rleg_3657. Alternatively: Sarcosine + Tetrahydrofolate + Oxygen <=> Glycine + 5,10-Methylenetetrahydrofolate + Hydrogen peroxide (R12967, EC 1.5.3.24). Catalysed by sarcosine oxidase, subunit alpha: Rleg_3658; sarcosine oxidase, subunit beta: Rleg_3661; sarcosine oxidase, subunit delta: Rleg_3659; sarcosine oxidase, subunit gamma: Rleg_3657.
4. Glycine <=> L-Serine. 5,10-Methylenetetrahydrofolate + Glycine + H2O <=> Tetrahydrofolate + L-Serine (R00945, EC 2.1.2.1). Catalysed by glycine hydroxymethyltransferase: Rleg_1266.
5. L-Serine => Pyruvate. L-Serine <=> Pyruvate + Ammonia (R00220, EC 4.3.1.17, 4.3.1.19). Catalysed by L-serine dehydratase: Rleg_2062; threonine dehydratase: Rleg_0589, Rleg_1597, Rleg_3581, Rleg_5240; L-serine/L-threonine ammonia-lyase: Rleg_4223.

## Further reactions
* N(gamma)-Acetyldiaminobutyrate => Ectoine. N(gamma)-Acetyldiaminobutyrate <=> H2O + Ectoine (R06979, EC 4.2.1.108). Catalysed by L-ectoine synthase: Rleg_2638.
* 5-Hydroxyectoine <=> (2S,3S)-2-Acetamido-3-hydroxy-4-aminobutyrate. 5-Hydroxyectoine + H2O <=> (2S,3S)-2-Acetamido-3-hydroxy-4-aminobutyrate (R13638, EC 3.5.4.44). Catalysed by ectoine hydrolase: Rleg_5242.
* (2S,3S)-2-Acetamido-3-hydroxy-4-aminobutyrate => 4-Amino-L-allothreonine. (2S,3S)-2-Acetamido-3-hydroxy-4-aminobutyrate + H2O <=> 4-Amino-L-allothreonine + Acetate (R13639, EC 3.5.1.125). Catalysed by N2-acetyl-L-2,4-diaminobutanoate deacetylase: Rleg_5243.
* L-Threonine <=> Glycine. L-Threonine <=> Glycine + Acetaldehyde (R00751, EC 4.1.2.48). Catalysed by threonine aldolase: Rleg_3617.
* Glycine <=> L-2-Amino-3-oxobutanoic acid. Acetyl-CoA + Glycine <=> CoA + L-2-Amino-3-oxobutanoic acid (R00371, EC 2.3.1.29). Catalysed by glycine C-acetyltransferase: Rleg_2959.
* Aminoacetone => Methylglyoxal. Aminoacetone + H2O + Oxygen <=> Methylglyoxal + Ammonia + Hydrogen peroxide (R02529, EC 1.4.3.4). Catalysed by monoamine oxidase: Rleg_5306, Rleg_6595.
* Glycine => 5-Aminolevulinate. Succinyl-CoA + Glycine <=> 5-Aminolevulinate + CoA + CO2 (R00830, EC 2.3.1.37). Catalysed by 5-aminolevulinate synthase: Rleg_3912.
* Glycine <=> L-Allothreonine. L-Allothreonine <=> Glycine + Acetaldehyde (R06171, EC 4.1.2.48). Catalysed by threonine aldolase: Rleg_3617.
* L-Threonine => 2-Oxobutanoate. L-Threonine <=> 2-Oxobutanoate + Ammonia (R00996, EC 4.3.1.19). Catalysed by threonine dehydratase: Rleg_0589, Rleg_1597, Rleg_3581, Rleg_5240; L-serine/L-threonine ammonia-lyase: Rleg_4223.
* L-Threonine => L-2-Amino-3-oxobutanoic acid. L-Threonine + NAD+ <=> L-2-Amino-3-oxobutanoic acid + NADH + H+ (R01465, EC 1.1.1.103). Catalysed by threonine 3-dehydrogenase: Rleg_2958.
* D-Serine <=> Pyruvate. D-Serine <=> Pyruvate + Ammonia (R00221, EC 4.3.1.18). Catalysed by D-serine dehydratase: Rleg_6379.
* L-Serine => Phosphatidylserine. CDP-diacylglycerol + L-Serine <=> CMP + Phosphatidylserine (R01800, EC 2.7.8.8). Catalysed by CDP-diacylglycerol---serine O-phosphatidyltransferase: Rleg_1173.
* L-Serine => L-Tryptophan. L-Serine + Indoleglycerol phosphate <=> L-Tryptophan + D-Glyceraldehyde 3-phosphate + H2O (R02722, EC 4.2.1.20). Catalysed by tryptophan synthase alpha chain: Rleg_4282; tryptophan synthase beta chain: Rleg_4281.
* D-Glycerate <=> Hydroxypyruvate. D-Glycerate + NAD+ <=> Hydroxypyruvate + NADH + H+ (R01388, EC 1.1.1.81). Catalysed by glyoxylate/hydroxypyruvate reductase: Rleg_5028, Rleg_4450.
* D-Glycerate <=> Hydroxypyruvate. D-Glycerate + NADP+ <=> Hydroxypyruvate + NADPH + H+ (R01392, EC 1.1.1.79, 1.1.1.81). Catalysed by glyoxylate/hydroxypyruvate reductase: Rleg_5028, Rleg_4450.
* D-Glycerate => 2-Phospho-D-glycerate. D-Glycerate + ATP <=> 2-Phospho-D-glycerate + ADP (R08572, EC 2.7.1.165). Catalysed by glycerate 2-kinase: Rleg_1644.
* 2-Phospho-D-glycerate <=> 3-Phospho-D-glycerate (R01518, EC 5.4.2.11). Catalysed by 2,3-bisphosphoglycerate-dependent phosphoglycerate mutase: Rleg_2199, Rleg_4440.

## Modules complete in this genome
* Serine biosynthesis, glycerate-3P => serine (M00020)
* Threonine biosynthesis, aspartate => homoserine => threonine (M00018)
* Betaine biosynthesis, choline => betaine (M00555)
* Glycine cleavage system (M00621)
* Ectoine degradation, ectoine => aspartate (M00919)
